One carbon pool by folate in Gardnerella vaginalis
Subsystem of 2702.178 (emmamglass/bacterialvaginosis_interactions), a genome-scale metabolic model of Gardnerella vaginalis. It holds 14 reactions and 9 genes.
The model file names no subsystems; reactions are grouped by the subsystem or pathway that their identifiers have in BiGG, VMH, KEGG or MetaCyc, so a group may be only a fragment of its pathway.
Identifiers like lpil:LIP_0154 are KEGG genes, often of other species, which seem to stand in for this genome's matching genes.

- 5-Formyltetrahydrofolate + ATP -> 5-10-Methenyltetrahydrofolate + ADP + Phosphate in the cytosol. 5-Formyltetrahydrofolate Cyclo-Ligase (EC 6.3.3.2), encoded by lpil:LIP_0154.
- 2 H+ + Tetrahydrofolate + N-Formyl-GAR <-> H2O + 5-10-Methenyltetrahydrofolate + GAR in the cytosol. N2-Formyl-N1-(5-phospho-D-ribosyl)glycinamide formyltransferase (EC 2.1.2.2), encoded by gvg:HMPREF0421_20872.
- H+ + 10-Formyltetrahydrofolate <-> H2O + 5-10-Methenyltetrahydrofolate in the cytosol. Methenyltetrahydrofolate Cyclohydrolase (EC 3.5.4.9), encoded by gvg:HMPREF0421_20985.
- NADPH + 5-10-Methenyltetrahydrofolate <-> NADP + 5-10-Methylenetetrahydrofolate in the cytosol. Methylenetetrahydrofolate Dehydrogenase (Nadp+) (EC 1.5.1.5), encoded by gvg:HMPREF0421_20985.
- 5-10-Methylenetetrahydrofolate + NADH + H+ <-> NAD + 5-Methyltetrahydrofolate in the cytosol. 5-Methyltetrahydrofolate:Nad+ Oxidoreductase (EC 1.5.1.20), encoded by gvh:HMPREF9231_0818.
- NADPH + H+ + 5-10-Methylenetetrahydrofolate <-> NADP + 5-Methyltetrahydrofolate in the cytosol. 5,10-methylenetetrahydrofolate reductase (FADH)-(NADP) (EC 1.5.1.20), encoded by gvh:HMPREF9231_0818.
- Folate + 2 NADPH + 2 H+ <-> 2 NADP + Tetrahydrofolate in the cytosol. 5,6,7,8-Tetrahydrofolate:Nadp+ Oxidoreductase (EC 1.5.1.3), encoded by gvg:HMPREF0421_20548.
- NADP + Tetrahydrofolate <-> NADPH + H+ + Dihydrofolate in the cytosol. 5,6,7,8-tetrahydrofolate:NADP+ oxidoreductase (EC 1.5.1.3), encoded by gvg:HMPREF0421_20548.
- Dihydrofolate + NAD <-> NADH + H+ + Folate in the cytosol. Dihydrofolate:NAD+ oxidoreductase (EC 1.5.1.3), encoded by gvg:HMPREF0421_20548.
- 2 NAD + Tetrahydrofolate <-> 2 NADH + 2 H+ + Folate in the cytosol. 5,6,7,8-Tetrahydrofolate:NAD+ oxidoreductase (EC 1.5.1.3), encoded by gvg:HMPREF0421_20548.
- NADP + Dihydrofolate <-> NADPH + H+ + Folate in the cytosol. Dihydrofolate:NADP+ oxidoreductase (EC 1.5.1.3), encoded by gvg:HMPREF0421_20548.
- NADH + H+ + Dihydrofolate <-> NAD + Tetrahydrofolate in the cytosol. 5,6,7,8-Tetrahydrofolate:NAD+ oxidoreductase (EC 1.5.1.3), encoded by gvg:HMPREF0421_20548.
- L-Methionyl-tRNA + 10-Formyltetrahydrofolate <-> N-Formylmethionyl-tRNA + H+ + Tetrahydrofolate in the cytosol. 10-Formyltetrahydrofolate:L-methionyl-tRNA N-formyltransferase (EC 2.1.2.9), encoded by gvh:HMPREF9231_0777 or thep:DYI95_004580 or tmr:Tmar_0918.
- ATP + Formate + Tetrahydrofolate <-> ADP + Phosphate + 10-Formyltetrahydrofolate in the cytosol. Formate--Tetrahydrofolate Ligase (EC 6.3.4.3), encoded by gvg:HMPREF0421_20275.

Genes: gvg:HMPREF0421_20548, gvh:HMPREF9231_0777, thep:DYI95_004580, tmr:Tmar_0918, gvg:HMPREF0421_20275, lpil:LIP_0154, gvg:HMPREF0421_20872, gvh:HMPREF9231_0818, gvg:HMPREF0421_20985